# Carbon metabolism - Colletes gigas
KEGG pathway cgig01200
Organism: Colletes gigas (Eukaryotes > Animals > Insects > Hymenoptera)
Derived from the reference map by orthology, which does not show that the pathway is active here.
Class: Pathway map

Carbon metabolism is the most basic aspect of life. This map presents an overall view of central carbon metabolism, where the number of carbons is shown for each compound denoted by a circle, excluding a cofactor (CoA, CoM, THF, or THMPT) that is replaced by an asterisk. The map contains carbon utilization pathways of glycolysis (map00010), pentose phosphate pathway (map00030), and citrate cycle (map00020), and six known carbon fixation pathways (map00710 and map00720) as well as some pathways of methane metabolism (map00680). The six carbon fixation pathways are: (1) reductive pentose phosphate cycle (Calvin cycle) in plants and cyanobacteria that perform oxygenic photosynthesis, (2) reductive citrate cycle in photosynthetic green sulfur bacteria and some chemolithoautotrophs, (3) 3-hydroxypropionate bi-cycle in photosynthetic green nonsulfur bacteria, two variants of 4-hydroxybutyrate pathways in Crenarchaeota called (4) hydroxypropionate-hydroxybutyrate cycle and (5) dicarboxylate-hydroxybutyrate cycle, and (6) reductive acetyl-CoA pathway in methanogenic bacteria.

[Pentose phosphate pathway (Pentose phosphate cycle) (module M00004, complete in this genome)]
1. beta-D-Glucose 6-phosphate => D-Glucono-1,5-lactone 6-phosphate. beta-D-Glucose 6-phosphate + NADP+ <=> D-Glucono-1,5-lactone 6-phosphate + NADPH + H+ (R02736, EC 1.1.1.363, 1.1.1.49). Catalysed by glucose-6-phosphate 1-dehydrogenase: Zw (122397808). Alternatively: beta-D-Glucose 6-phosphate + NAD+ <=> D-Glucono-1,5-lactone 6-phosphate + NADH + H+ (R10907, EC 1.1.1.363). Catalysed by glucose-6-phosphate 1-dehydrogenase: Zw.
2. D-Glucono-1,5-lactone 6-phosphate => 6-Phospho-D-gluconate. D-Glucono-1,5-lactone 6-phosphate + H2O <=> 6-Phospho-D-gluconate (R02035, EC 3.1.1.31). Catalysed by 6-phosphogluconolactonase: Pgls (122395019).
3. 6-Phospho-D-gluconate => D-Ribulose 5-phosphate. 6-Phospho-D-gluconate + NADP+ <=> D-Ribulose 5-phosphate + CO2 + NADPH + H+ (R01528, EC 1.1.1.44). Catalysed by 6-phosphogluconate dehydrogenase: Pgd (122401801). Alternatively: 6-Phospho-D-gluconate + NAD+ <=> D-Ribulose 5-phosphate + CO2 + NADH + H+ (R10221, EC 1.1.1.343). Catalysed by 6-phosphogluconate dehydrogenase: Pgd.
4. D-Ribulose 5-phosphate <=> D-Xylulose 5-phosphate (R01529, EC 5.1.3.1). Catalysed by ribulose-phosphate 3-epimerase: Rpe (122397405).
5. From the product of step 3: D-Ribulose 5-phosphate <=> D-Ribose 5-phosphate. D-Ribose 5-phosphate <=> D-Ribulose 5-phosphate (R01056, EC 5.3.1.6). Catalysed by ribose 5-phosphate isomerase A: Rpi (122394790).
6. D-Ribose 5-phosphate + D-Xylulose 5-phosphate <=> Sedoheptulose 7-phosphate + D-Glyceraldehyde 3-phosphate. Sedoheptulose 7-phosphate + D-Glyceraldehyde 3-phosphate <=> D-Ribose 5-phosphate + D-Xylulose 5-phosphate (R01641, EC 2.2.1.1). Catalysed by transketolase: 122398038.
7. Sedoheptulose 7-phosphate + D-Glyceraldehyde 3-phosphate <=> D-Erythrose 4-phosphate + D-Fructose 6-phosphate (R08575, EC 2.2.1.2). Catalysed by transaldolase: Taldo (122402171).
8. D-Erythrose 4-phosphate + D-Xylulose 5-phosphate <=> D-Fructose 6-phosphate + D-Glyceraldehyde 3-phosphate. D-Fructose 6-phosphate + D-Glyceraldehyde 3-phosphate <=> D-Erythrose 4-phosphate + D-Xylulose 5-phosphate (R01067, EC 2.2.1.1). Catalysed by transketolase: 122398038.
9. D-Fructose 6-phosphate <=> alpha-D-Glucose 6-phosphate. alpha-D-Glucose 6-phosphate <=> D-Fructose 6-phosphate (R13199, EC 5.3.1.9). Catalysed by glucose-6-phosphate isomerase: Pgi (122404871).
10. alpha-D-Glucose 6-phosphate <=> beta-D-Glucose 6-phosphate (R02739, EC 5.3.1.9). Catalysed by glucose-6-phosphate isomerase: Pgi.

[Glycolysis (Embden-Meyerhof pathway), glucose => pyruvate (module M00001, complete in this genome)]
1. alpha-D-Glucose => alpha-D-Glucose 6-phosphate. ATP + alpha-D-Glucose <=> ADP + alpha-D-Glucose 6-phosphate (R01786, EC 2.7.1.1). Catalysed by hexokinase: 122404840, Hex-A (122405464). Alternatively: alpha-D-Glucose + ADP <=> alpha-D-Glucose 6-phosphate + AMP (R09085, EC 2.7.1.147). Catalysed by ADP-dependent glucokinase: 122397543.
2. alpha-D-Glucose 6-phosphate <=> D-Fructose 6-phosphate. Reaction R13199 (Pgi), as in step 9 of module M00004.
3. D-Fructose 6-phosphate => D-Fructose 1,6-bisphosphate. ATP + D-Fructose 6-phosphate <=> ADP + D-Fructose 1,6-bisphosphate (R00756, EC 2.7.1.11). Catalysed by 6-phosphofructokinase 1: Pfk (122399116).
4. D-Fructose 1,6-bisphosphate <=> Glycerone phosphate + D-Glyceraldehyde 3-phosphate (R01068, EC 4.1.2.13). Catalysed by fructose-bisphosphate aldolase, class I: 122404664, Ald1 (122404914).
5. Glycerone phosphate <=> D-Glyceraldehyde 3-phosphate. D-Glyceraldehyde 3-phosphate <=> Glycerone phosphate (R01015, EC 5.3.1.1). Catalysed by triosephosphate isomerase (TIM): Tpi (122395981).
6. D-Glyceraldehyde 3-phosphate <=> 3-Phospho-D-glyceroyl phosphate. D-Glyceraldehyde 3-phosphate + Orthophosphate + NAD+ <=> 3-Phospho-D-glyceroyl phosphate + NADH + H+ (R01061, EC 1.2.1.12). Catalysed by glyceraldehyde 3-phosphate dehydrogenase (phosphorylating): 122401633, 122401646.
7. 3-Phospho-D-glyceroyl phosphate <=> 3-Phospho-D-glycerate. ATP + 3-Phospho-D-glycerate <=> ADP + 3-Phospho-D-glyceroyl phosphate (R01512, EC 2.7.2.3). Catalysed by phosphoglycerate kinase: Pgk (122395930).
8. 3-Phospho-D-glycerate <=> 2-Phospho-D-glycerate. 2-Phospho-D-glycerate <=> 3-Phospho-D-glycerate (R01518, EC 5.4.2.11). Catalysed by 2,3-bisphosphoglycerate-dependent phosphoglycerate mutase: Pglym78 (122405421).
9. 2-Phospho-D-glycerate <=> Phosphoenolpyruvate. 2-Phospho-D-glycerate <=> Phosphoenolpyruvate + H2O (R00658, EC 4.2.1.11). Catalysed by enolase 1/2/3: 122402672, Eno (122404956).
10. Phosphoenolpyruvate => Pyruvate. ATP + Pyruvate <=> ADP + Phosphoenolpyruvate (R00200, EC 2.7.1.40). Catalysed by pyruvate kinase: 122399329.

[Citrate cycle (TCA cycle, Krebs cycle) (module M00009, complete in this genome)]
1. Acetyl-CoA + Oxaloacetate <=> Citrate. Citrate + CoA <=> Acetyl-CoA + H2O + Oxaloacetate (R00351, EC 2.3.3.1). Catalysed by citrate synthase: kdn (122401802), 122404801.
2. Citrate => Isocitrate. Citrate <=> cis-Aconitate + H2O (R01325, EC 4.2.1.3). Catalysed by aconitate hydratase: 122396829, 122405413. Then: Isocitrate <=> cis-Aconitate + H2O (R01900, EC 4.2.1.3). Catalysed by aconitate hydratase: 122396829, 122405413. Alternatively: Citrate <=> Isocitrate (R01324, EC 4.2.1.3). Catalysed by aconitate hydratase: 122396829, 122405413.
3. Isocitrate => 2-Oxoglutarate. Isocitrate + NADP+ <=> Oxalosuccinate + NADPH + H+ (R01899, EC 1.1.1.42). Catalysed by isocitrate dehydrogenase: Idh (122404921). Then: Oxalosuccinate <=> 2-Oxoglutarate + CO2 (R00268, EC 1.1.1.42). Catalysed by isocitrate dehydrogenase: Idh. Alternatively: Isocitrate + NADP+ <=> 2-Oxoglutarate + CO2 + NADPH + H+ (R00267, EC 1.1.1.42). Catalysed by isocitrate dehydrogenase: Idh. Alternatively: Isocitrate + NAD+ <=> 2-Oxoglutarate + CO2 + NADH + H+ (R00709, EC 1.1.1.41). Catalysed by isocitrate dehydrogenase (NAD+): Idh3b (122399950), Idh3g (122403317), Idh3a (122403471).
4. 2-Oxoglutarate + Enzyme N6-(lipoyl)lysine => [Dihydrolipoyllysine-residue succinyltransferase] S-succinyldihydrolipoyllysine. 2-Oxoglutarate + Thiamin diphosphate <=> 3-Carboxy-1-hydroxypropyl-ThPP + CO2 (R00621, EC 1.2.4.2). Catalysed by 2-oxoglutarate dehydrogenase E1 component: Nc73EF (122398485), 122401148. Then: 3-Carboxy-1-hydroxypropyl-ThPP + Enzyme N6-(lipoyl)lysine <=> [Dihydrolipoyllysine-residue succinyltransferase] S-succinyldihydrolipoyllysine + Thiamin diphosphate (R03316, EC 1.2.4.2). Catalysed by 2-oxoglutarate dehydrogenase E1 component: Nc73EF, 122401148. Alternatively: 2-Oxoglutarate + Enzyme N6-(lipoyl)lysine <=> [Dihydrolipoyllysine-residue succinyltransferase] S-succinyldihydrolipoyllysine + CO2 (R01700, EC 1.2.4.2). Catalysed by 2-oxoglutarate dehydrogenase E1 component: Nc73EF, 122401148.
5. [Dihydrolipoyllysine-residue succinyltransferase] S-succinyldihydrolipoyllysine => Succinyl-CoA + Enzyme N6-(dihydrolipoyl)lysine. Succinyl-CoA + Enzyme N6-(dihydrolipoyl)lysine <=> CoA + [Dihydrolipoyllysine-residue succinyltransferase] S-succinyldihydrolipoyllysine (R02570, EC 2.3.1.61). Catalysed by 2-oxoglutarate dehydrogenase E2 component (dihydrolipoamide succinyltransferase): 122399197.
6. Enzyme N6-(dihydrolipoyl)lysine => Enzyme N6-(lipoyl)lysine. Enzyme N6-(dihydrolipoyl)lysine + NAD+ <=> Enzyme N6-(lipoyl)lysine + NADH + H+ (R07618, EC 1.8.1.4). Catalysed by dihydrolipoyl dehydrogenase: 122395990.
7. Succinyl-CoA <=> Succinate. GTP + Succinate + CoA <=> GDP + Orthophosphate + Succinyl-CoA (R00432, EC 6.2.1.4). Catalysed by succinyl-CoA synthetase alpha subunit: Scsalpha1 (122404659); succinyl-CoA synthetase beta subunit: ScsbetaG (122396216), 122405542, 122405544. Alternatively: ITP + Succinate + CoA <=> IDP + Orthophosphate + Succinyl-CoA (R00727, EC 6.2.1.4). Catalysed by succinyl-CoA synthetase alpha subunit: Scsalpha1; succinyl-CoA synthetase beta subunit: ScsbetaG, 122405542, 122405544.
8. Succinate <=> Fumarate. Quinone + Succinate <=> Hydroquinone + Fumarate (R02164, EC 1.3.5.1). Catalysed by succinate dehydrogenase (ubiquinone) flavoprotein subunit: SdhA (122398491), 122398495; succinate dehydrogenase (ubiquinone) iron-sulfur subunit: SdhB (122398389), 122400705; succinate dehydrogenase (ubiquinone) cytochrome b560 subunit: 122400297, 122402166; succinate dehydrogenase (ubiquinone) membrane anchor subunit: SdhD (122400475).
9. Fumarate <=> (S)-Malate. (S)-Malate <=> Fumarate + H2O (R01082, EC 4.2.1.2). Catalysed by fumarate hydratase, class II: 122400343.
10. (S)-Malate <=> Oxaloacetate. (S)-Malate + NAD+ <=> Oxaloacetate + NADH + H+ (R00342, EC 1.1.1.37). Catalysed by malate dehydrogenase: 122396577, Mdh1 (122397732); malate dehydrogenase: Mdh2 (122396540), 122397455, 122405345.

[Malonate semialdehyde pathway, propanoyl-CoA => acetyl-CoA (module M00013, complete in this genome)]
1. Propanoyl-CoA => Propenoyl-CoA. Electron-transferring flavoprotein + Propanoyl-CoA <=> Reduced electron-transferring flavoprotein + Propenoyl-CoA (R04432, EC 1.3.8.1). Catalysed by butyryl-CoA dehydrogenase: Arc42 (122397804). Alternatively: Propanoyl-CoA + Oxygen <=> Propenoyl-CoA + Hydrogen peroxide (R12356, EC 1.3.3.6). Catalysed by acyl-CoA oxidase: 122401598, 122405492.
2. Propenoyl-CoA => 3-Hydroxypropionyl-CoA. 3-Hydroxypropionyl-CoA <=> Propenoyl-CoA + H2O (R03045, EC 4.2.1.17). Catalysed by enoyl-CoA hydratase: Echs1 (122402515).
3. 3-Hydroxypropionyl-CoA => 3-Hydroxypropanoate. 3-Hydroxypropanoate + CoA <=> 3-Hydroxypropionyl-CoA + H2O (R03158, EC 3.1.2.4). Catalysed by 3-hydroxyisobutyryl-CoA hydrolase: Hibch (122401703).
4. 3-Hydroxypropanoate => 3-Oxopropanoate. 3-Hydroxypropanoate + NAD+ <=> 3-Oxopropanoate + NADH + H+ (R01608, EC 1.1.1.59). Catalysed by 3-hydroxyisobutyrate/3-hydroxypropionate dehydrogenase: 122405212.
5. 3-Oxopropanoate => Acetyl-CoA. 3-Oxopropanoate + CoA + NAD+ <=> Acetyl-CoA + CO2 + NADH + H+ (R00705, EC 1.2.1.18, 1.2.1.27). Catalysed by malonate-semialdehyde dehydrogenase (acetylating) / methylmalonate-semialdehyde dehydrogenase: 122397146. Alternatively: 3-Oxopropanoate + CoA + NADP+ <=> Acetyl-CoA + CO2 + NADPH + H+ (R00706, EC 1.2.1.18). Catalysed by malonate-semialdehyde dehydrogenase (acetylating) / methylmalonate-semialdehyde dehydrogenase: 122397146.

[Glycine cleavage system (module M00621, complete in this genome)]
1. Glycine + Lipoylprotein <=> [Protein]-S8-aminomethyldihydrolipoyllysine + CO2 (R03425, EC 1.4.4.2). Catalysed by glycine cleavage system P protein (glycine dehydrogenase): 122402405.
2. [Protein]-S8-aminomethyldihydrolipoyllysine + Tetrahydrofolate <=> Dihydrolipoylprotein + 5,10-Methylenetetrahydrofolate + Ammonia (R04125, EC 2.1.2.10). Catalysed by glycine cleavage system T protein (aminomethyltransferase): 122399400.
3. Dihydrolipoylprotein => Lipoylprotein. Dihydrolipoylprotein + NAD+ <=> Lipoylprotein + NADH + H+ (R03815, EC 1.8.1.4). Catalysed by dihydrolipoyl dehydrogenase: 122395990.
4. From the substrate of step 2: Glycine + Tetrahydrofolate => Ammonia + 5,10-Methylenetetrahydrofolate. Glycine + Tetrahydrofolate + NAD+ <=> 5,10-Methylenetetrahydrofolate + Ammonia + CO2 + NADH + H+ (R01221, EC 1.4.1.27). Catalysed by glycine cleavage system P protein (glycine dehydrogenase): 122402405; dihydrolipoyl dehydrogenase: 122395990; glycine cleavage system T protein (aminomethyltransferase): 122399400; glycine cleavage system H protein: ppl (122395461).

[Serine biosynthesis, glycerate-3P => serine (module M00020, complete in this genome)]
1. 3-Phospho-D-glycerate => 3-Phosphonooxypyruvate. 3-Phospho-D-glycerate + NAD+ <=> 3-Phosphonooxypyruvate + NADH + H+ (R01513, EC 1.1.1.95). Catalysed by D-3-phosphoglycerate dehydrogenase / 2-oxoglutarate reductase: 122403409.
2. 3-Phosphonooxypyruvate => O-Phospho-L-serine. O-Phospho-L-serine + 2-Oxoglutarate <=> 3-Phosphonooxypyruvate + L-Glutamate (R04173, EC 2.6.1.52). Catalysed by phosphoserine aminotransferase: 122395397.
3. O-Phospho-L-serine => L-Serine. O-Phospho-L-serine + H2O <=> L-Serine + Orthophosphate (R00582, EC 3.1.3.3). Catalysed by phosphoserine phosphatase: aay (122394950).

[Reductive pentose phosphate cycle (Calvin cycle) (module M00165, partly present)]
1. CO2 + D-Ribulose 1,5-bisphosphate => 3-Phospho-D-glycerate. Reaction R00024. No gene is listed for this step.
2. 3-Phospho-D-glycerate <=> 3-Phospho-D-glyceroyl phosphate. Reaction R01512 (Pgk), as in step 7 of module M00001.
3. 3-Phospho-D-glyceroyl phosphate <=> D-Glyceraldehyde 3-phosphate. Reaction R01061 (122401633, 122401646), as in step 6 of module M00001.
4. D-Glyceraldehyde 3-phosphate <=> Glycerone phosphate. Reaction R01015 (Tpi), as in step 5 of module M00001.
5. D-Glyceraldehyde 3-phosphate + Glycerone phosphate <=> D-Fructose 1,6-bisphosphate. Reaction R01068 (122404664, Ald1), as in step 4 of module M00001.
6. D-Fructose 1,6-bisphosphate => D-Fructose 6-phosphate. D-Fructose 1,6-bisphosphate + H2O <=> D-Fructose 6-phosphate + Orthophosphate (R00762, EC 3.1.3.11). Catalysed by fructose-1,6-bisphosphatase I: fbp (122401863).
7. D-Fructose 6-phosphate + D-Glyceraldehyde 3-phosphate <=> D-Erythrose 4-phosphate + D-Xylulose 5-phosphate. Reaction R01067 (122398038), as in step 8 of module M00004.
8. D-Erythrose 4-phosphate + Glycerone phosphate => Sedoheptulose 1,7-bisphosphate. Sedoheptulose 1,7-bisphosphate <=> Glycerone phosphate + D-Erythrose 4-phosphate (R01829, EC 4.1.2.13). Catalysed by fructose-bisphosphate aldolase, class I: 122404664, Ald1.
9. From the product of step 7: D-Erythrose 4-phosphate + D-Fructose 6-phosphate <=> Sedoheptulose 7-phosphate + D-Glyceraldehyde 3-phosphate. Reaction R08575 (Taldo), as in step 7 of module M00004.
10. From the product of step 8: Sedoheptulose 1,7-bisphosphate => Sedoheptulose 7-phosphate. Reaction R01845. No gene is listed for this step.
11. Sedoheptulose 7-phosphate + D-Glyceraldehyde 3-phosphate <=> D-Ribose 5-phosphate + D-Xylulose 5-phosphate. Reaction R01641 (122398038), as in step 6 of module M00004.
12. D-Ribose 5-phosphate <=> D-Ribulose 5-phosphate. Reaction R01056 (Rpi), as in step 5 of module M00004.
13. From the product of step 11: D-Xylulose 5-phosphate <=> D-Ribulose 5-phosphate. Reaction R01529 (Rpe), as in step 4 of module M00004.
14. D-Ribulose 5-phosphate => D-Ribulose 1,5-bisphosphate. Reaction R01523. No gene is listed for this step.

[Photorespiration (module M00532, partly present)]
1. D-Ribulose 1,5-bisphosphate => 2-Phosphoglycolate + 3-Phospho-D-glycerate. Reaction R03140. No gene is listed for this step.
2. 2-Phosphoglycolate => Glycolate. 2-Phosphoglycolate + H2O <=> Glycolate + Orthophosphate (R01334, EC 3.1.3.18). Catalysed by phosphoglycolate phosphatase: 122401462, 122401464.
3. Glycolate + Oxygen <=> Glyoxylate + Hydrogen peroxide (R00475, EC 1.1.3.15). Catalysed by (S)-2-hydroxy-acid oxidase: Hao (122399051).
4. Hydrogen peroxide => Oxygen. 2 Hydrogen peroxide <=> Oxygen + 2 H2O (R00009, EC 1.11.1.6). Catalysed by catalase: Cat (122400503).
5. From the product of step 3: Glyoxylate + L-Glutamate => 2-Oxoglutarate + Glycine. Glycine + 2-Oxoglutarate <=> Glyoxylate + L-Glutamate (R00372, EC 2.6.1.44). Catalysed by alanine-glyoxylate transaminase / (R)-3-amino-2-methylpropionate-pyruvate transaminase: 122402511; alanine-glyoxylate transaminase / serine-glyoxylate transaminase / serine-pyruvate transaminase: Agxt (122395033).
* Alternative to step 5: Glyoxylate => Glycine. L-Alanine + Glyoxylate <=> Pyruvate + Glycine (R00369, EC 2.6.1.44). Catalysed by alanine-glyoxylate transaminase / (R)-3-amino-2-methylpropionate-pyruvate transaminase: 122402511; alanine-glyoxylate transaminase / serine-glyoxylate transaminase / serine-pyruvate transaminase: Agxt.
6. Glycine => L-Serine. 5,10-Methylenetetrahydrofolate + Glycine + H2O <=> Tetrahydrofolate + L-Serine (R00945, EC 2.1.2.1). Catalysed by glycine hydroxymethyltransferase: Shmt (122401938).
7. L-Serine + Glyoxylate <=> Hydroxypyruvate + Glycine (R00588, EC 2.6.1.45). Catalysed by alanine-glyoxylate transaminase / serine-glyoxylate transaminase / serine-pyruvate transaminase: Agxt.
8. Hydroxypyruvate => D-Glycerate. Reaction R01388 or R01392. No gene is listed for this step.
9. D-Glycerate => 3-Phospho-D-glycerate. Reaction R01514. No gene is listed for this step.
10. From the product of step 7: Glycine => Ammonia. Reaction R01221 (122402405, 122395990, 122399400, ppl), as in step 4 of module M00621.

[Further reactions]
* Crotonoyl-CoA <=> (S)-3-Hydroxybutanoyl-CoA. (S)-3-Hydroxybutanoyl-CoA <=> Crotonoyl-CoA + H2O (R03026, EC 4.2.1.17). Catalysed by enoyl-CoA hydratase: Echs1.
* Acetoacetyl-CoA <=> Acetyl-CoA. 2 Acetyl-CoA <=> CoA + Acetoacetyl-CoA (R00238, EC 2.3.1.9). Catalysed by acetyl-CoA C-acetyltransferase: Acat2 (122397951), Acat1 (122399859).
* Pyruvate => Oxaloacetate. ATP + Pyruvate + HCO3- <=> ADP + Orthophosphate + Oxaloacetate (R00344, EC 6.4.1.1). Catalysed by pyruvate carboxylase: PCB (122403347).
* D-Glycerate => 2-Phospho-D-glycerate. D-Glycerate + ATP <=> 2-Phospho-D-glycerate + ADP (R08572, EC 2.7.1.165). Catalysed by glycerate 2-kinase: 122401135, 122402730.
* Oxaloacetate <=> L-Aspartate. L-Aspartate + 2-Oxoglutarate <=> Oxaloacetate + L-Glutamate (R00355, EC 2.6.1.1). Catalysed by aspartate aminotransferase, cytoplasmic: Got1 (122394873); aspartate aminotransferase, mitochondrial: Got2 (122400762).
* Pyruvate <=> L-Alanine. L-Alanine + 2-Oxoglutarate <=> Pyruvate + L-Glutamate (R00258, EC 2.6.1.2). Catalysed by alanine transaminase: 122403926.
* Acetate => Acetyl-CoA. ATP + Acetate + CoA <=> AMP + Diphosphate + Acetyl-CoA (R00235, EC 6.2.1.1). Catalysed by acetyl-CoA synthetase: AcCoAS (122402671).
* Glycerone => Glycerone phosphate. ATP + Glycerone <=> ADP + Glycerone phosphate (R01011, EC 2.7.1.29). Catalysed by triose/dihydroxyacetone kinase / FAD-AMP lyase (cyclizing): 122399847.
* (S)-Malate <=> Pyruvate + CO2. (S)-Malate + NADP+ <=> Pyruvate + CO2 + NADPH + H+ (R00216, EC 1.1.1.40). Catalysed by malate dehydrogenase (oxaloacetate-decarboxylating)(NADP+): 122401690, Men (122402390).
* D-Ribose 5-phosphate <=> 5-Phospho-alpha-D-ribose 1-diphosphate. ATP + D-Ribose 5-phosphate <=> AMP + 5-Phospho-alpha-D-ribose 1-diphosphate (R01049, EC 2.7.6.1). Catalysed by ribose-phosphate pyrophosphokinase: Prps (122395462).
* 2-Oxoglutarate <=> L-Glutamate. L-Glutamate + NADP+ + H2O <=> 2-Oxoglutarate + Ammonia + NADPH + H+ (R00248, EC 1.4.1.3). Catalysed by glutamate dehydrogenase (NAD(P)+): Gdh (122403134).
* Pyruvate => Acetyl-CoA. Pyruvate + CoA + NAD+ <=> Acetyl-CoA + CO2 + NADH + H+ (R00209, EC 1.2.1.104). Catalysed by pyruvate dehydrogenase E1 component subunit alpha: 122394974, 122395655; pyruvate dehydrogenase E1 component subunit beta: Pdhb (122397868), 122399339; dihydrolipoyl dehydrogenase: 122395990; pyruvate dehydrogenase E2 component (dihydrolipoyllysine-residue acetyltransferase): 122401541, muc (122404475).
* Butanoyl-CoA => Crotonoyl-CoA. Butanoyl-CoA + FAD <=> FADH2 + Crotonoyl-CoA (R01175, EC 1.3.3.6, 1.3.8.1). Catalysed by acyl-CoA oxidase: 122401598, 122405492; butyryl-CoA dehydrogenase: Arc42.
* 2-Oxoglutarate => Succinyl-CoA. 2-Oxoglutarate + CoA + NAD+ <=> Succinyl-CoA + CO2 + NADH + H+ (R08549, EC 1.2.1.105). Catalysed by 2-oxoglutarate dehydrogenase E1 component: Nc73EF, 122401148; dihydrolipoyl dehydrogenase: 122395990; 2-oxoglutarate dehydrogenase E2 component (dihydrolipoamide succinyltransferase): 122399197.
* alpha-D-Glucose 6-phosphate <=> beta-D-Fructose 6-phosphate (R02740, EC 5.3.1.9). Catalysed by glucose-6-phosphate isomerase: Pgi.
* L-Serine => Ammonia + Pyruvate. L-Serine <=> Pyruvate + Ammonia (R00220, EC 4.3.1.19). Catalysed by threonine dehydratase: Srr (122399081).
* Formaldehyde => Formate. S-Formylglutathione + H2O <=> Formate + Glutathione (R00527, EC 3.1.2.12). Catalysed by S-formylglutathione hydrolase: 122394786.
* Formaldehyde => Formate. S-(Hydroxymethyl)glutathione + NAD+ <=> S-Formylglutathione + NADH + H+ (R06983, EC 1.1.1.284). Catalysed by S-(hydroxymethyl)glutathione dehydrogenase / alcohol dehydrogenase: Fdh (122397770).

[Modules complete in this genome]
* Serine biosynthesis, glycerate-3P => serine (M00020)
* Citrate cycle, first carbon oxidation, oxaloacetate => 2-oxoglutarate (M00010)
* Citrate cycle, second carbon oxidation, 2-oxoglutarate => oxaloacetate (M00011)
* Glycolysis, core module involving three-carbon compounds (M00002)
* Pentose phosphate pathway (Pentose phosphate cycle) (M00004)
* PRPP biosynthesis, ribose-5P => PRPP (M00005)
* Pentose phosphate pathway, oxidative phase, glucose-6P => ribulose-5P (M00006)
* Glycolysis (Embden-Meyerhof pathway), glucose => pyruvate (M00001)
* Pentose phosphate pathway, non-oxidative phase, fructose-6P => ribose-5P (M00007)
* Citrate cycle (TCA cycle, Krebs cycle) (M00009)
* Malonate semialdehyde pathway, propanoyl-CoA => acetyl-CoA (M00013)
* Glycine cleavage system (M00621)
* Pyruvate oxidation, pyruvate => acetyl-CoA (M00307)
